GCA_051201525.1 (dienerlab/2026_strain_course): salinosporamide A biosynthesis
Organism: an organism or community that the file does not name
11 reactions and 3 genes.

- Phosphate + Adenosine ⇌ Adenine + Ribose 1-phosphate in the cytosol. Adenosine:phosphate alpha-D-ribosyltransferase (EC 2.4.2.1), encoded by CP170812_1_2001 or CP170812_1_2325. KEGG R01561; MetaNetX MNXR103343.
- Phosphate + Deoxyadenosine ⇌ Adenine + deoxyribose-1-phosphate in the cytosol. Deoxyadenosine:orthophosphate ribosyltransferase (EC 2.4.2.1), encoded by CP170812_1_2001 or CP170812_1_2325. KEGG R02557; MetaNetX MNXR103344.
- Phosphate + Deoxyguanosine ⇌ Guanine + deoxyribose-1-phosphate in the cytosol. Deoxyguanosine:orthophosphate ribosyltransferase (EC 2.4.2.2, 2.4.2.4), encoded by CP170812_1_2001 or CP170812_1_2319 or CP170812_1_2325. KEGG R01969; MetaNetX MNXR103346.
- Phosphate + Guanosine ⇌ Ribose 1-phosphate + Guanine in the cytosol. guanosine:phosphate alpha-D-ribosyltransferase (EC 2.4.2.1), encoded by CP170812_1_2001 or CP170812_1_2325. KEGG R02147; MetaNetX MNXR103345.
- Phosphate + Inosine ⇌ Ribose 1-phosphate + HYXN in the cytosol. inosine:phosphate alpha-D-ribosyltransferase (EC 2.4.2.1), encoded by CP170812_1_2001 or CP170812_1_2325. KEGG R01863; MetaNetX MNXR103347.
- Phosphate + Deoxyinosine ⇌ HYXN + deoxyribose-1-phosphate in the cytosol. Deoxyinosine:orthophosphate ribosyltransferase (EC 2.4.2.2, 2.4.2.4), encoded by CP170812_1_2001 or CP170812_1_2319 or CP170812_1_2325. KEGG R02748; MetaNetX MNXR103348.
- Phosphate + Deoxyuridine ⇌ Uracil + deoxyribose-1-phosphate in the cytosol. deoxyuridine:orthophosphate 2-deoxy-D-ribosyltransferase (EC 2.4.2.2, 2.4.2.4), encoded by CP170812_1_2001 or CP170812_1_2319 or CP170812_1_2325. KEGG R02484; MetaNetX MNXR97818.
- Phosphate + Nebularine ⇌ Ribose 1-phosphate + Purine in the cytosol. purine-nucleoside:phosphate ribosyltransferase (EC 2.4.2.1), encoded by CP170812_1_2001 or CP170812_1_2325. KEGG R08368; MetaNetX MNXR103350.
- Phosphate + N-Ribosylnicotinamide → H+ + Ribose 1-phosphate + Nicotinamide in the cytosol. N-Ribosylnicotinamide:orthophosphate ribosyltransferase (EC 2.4.2.1), encoded by CP170812_1_2001 or CP170812_1_2325. KEGG R02294; MetaNetX MNXR103048.
- Phosphate + Nicotinate D-ribonucleoside → H+ + Ribose 1-phosphate + Niacin in the cytosol. Nicotinate D-ribonucleoside:orthophosphate ribosyltransferase (EC 2.4.2.1), encoded by CP170812_1_2001 or CP170812_1_2325. KEGG R02295; MetaNetX MNXR102011.
- Phosphate + Xanthosine → Ribose 1-phosphate + XAN in the cytosol. Xanthosine:orthophosphate ribosyltransferase (EC 2.4.2.1), encoded by CP170812_1_2001 or CP170812_1_2325. KEGG R02297; MetaNetX MNXR103349.

Genes: CP170812_1_2001, CP170812_1_2325, CP170812_1_2319